Path2Models BMID000000140518: Nitrotoluene degradation
Organism: Escherichia coli O8 (strain IAI1)
4 reactions and 7 genes.
The model assigns no subsystems; reactions are grouped by the KEGG pathway of their KEGG reaction, so a group may be only a fragment of its pathway. Arrows are two-way because the pipeline did not curate directions.

reaction | equation | compartment | EC | gene rule | PMID
R08034 | 2,4-Diamino-6-nitrotoluene <=> 2,4-Diamino-6-hydroxylaminotoluene | intracellular | 1.12.7.2, 1.12.99.6, 1.2.7.1, 1.2.7.4, 1.2.99.2, 2.1.1.245 | ECIAI1_1013 or ECIAI1_1014 or ECIAI1_3143 or ECIAI1_3146 | -
R08042 | H2O + 2-hydroxylamino-4,6-dinitrotoluene + 2 NAD(+) <=> 2 H(+) + 2 NADH(2-) + 2,4,6-trinitrotoluene | intracellular | 1.-.-.- | ECIAI1_0559 or ECIAI1_0890 or ECIAI1_1702 | -
R08017 | 2 H(+) + 2 NADH(2-) + 2,4,6-trinitrotoluene <=> 4-hydroxylamino-2,6-dinitrotoluene + H2O + 2 NAD(+) | intracellular | 1.-.-.- | ECIAI1_0559 or ECIAI1_0890 or ECIAI1_1702 | -
R08014 | 2 H(+) + 2,4,6-trinitrotoluene + 2 NADPH <=> 4-hydroxylamino-2,6-dinitrotoluene + H2O + 2 NADP(+) | intracellular | 1.-.-.-, 1.7.1.- | ECIAI1_0559 or ECIAI1_0890 or ECIAI1_1702 | -

Genes: ECIAI1_1013, ECIAI1_1014, ECIAI1_3143, ECIAI1_3146, ECIAI1_0559, ECIAI1_0890, ECIAI1_1702